# Biosynthesis of secondary metabolites - Xanthomonas graminis (part 2 of 2)
KEGG pathway xgm01110
Organism: Xanthomonas graminis (Prokaryotes > Bacteria > other Gammaproteobacteria > Xanthomonas)
Derived from the reference map by orthology, which does not show that the pathway is active here.
Only part of this genome's gene assignments is listed here.

[Further reactions]
* L-Methionine <=> S-Adenosyl-L-methionine. Orthophosphate + Diphosphate + S-Adenosyl-L-methionine <=> ATP + L-Methionine + H2O (R00177, EC 2.5.1.6). Catalysed by S-adenosylmethionine synthetase: metK (KFS84_16705).
* 1-(2-Carboxyphenylamino)-1-deoxy-D-ribulose 5-phosphate <=> Indoleglycerol phosphate. 1-(2-Carboxyphenylamino)-1-deoxy-D-ribulose 5-phosphate <=> Indoleglycerol phosphate + CO2 + H2O (R03508, EC 4.1.1.48). Catalysed by indole-3-glycerol phosphate synthase: trpC (KFS84_01470).
* Indoleglycerol phosphate <=> L-Tryptophan. L-Serine + Indoleglycerol phosphate <=> L-Tryptophan + D-Glyceraldehyde 3-phosphate + H2O (R02722, EC 4.2.1.20). Catalysed by tryptophan synthase alpha chain: trpA.
* 2-Hydroxy-5-methyl-1-naphthoate <=> 2,7-Dihydroxy-5-methyl-1-naphthoate. 2-Hydroxy-5-methyl-1-naphthoate + 2 Reduced ferredoxin + 2 H+ + Oxygen <=> 2,7-Dihydroxy-5-methyl-1-naphthoate + 2 Oxidized ferredoxin + H2O (R10796, EC 1.14.15.31). Catalysed by 2-hydroxy-5-methyl-1-naphthoate 7-hydroxylase: KFS84_07195.
* Prephenate <=> L-Arogenate. Oxaloacetate + L-Arogenate <=> L-Aspartate + Prephenate (R01731, EC 2.6.1.57). Catalysed by aromatic-amino-acid transaminase: KFS84_18420.
* L-Arogenate <=> L-Phenylalanine. L-Arogenate <=> L-Phenylalanine + H2O + CO2 (R00691, EC 4.2.1.51). Catalysed by chorismate mutase / prephenate dehydratase: pheA.
* L-Glutamate + L-Cysteine => gamma-L-Glutamyl-L-cysteine. ATP + L-Glutamate + L-Cysteine <=> ADP + Orthophosphate + gamma-L-Glutamyl-L-cysteine (R00894, EC 6.3.2.2). Catalysed by glutamate---cysteine ligase: KFS84_04205.
* L-Histidine => Hercynine. L-Histidine + 3 S-Adenosyl-L-methionine + H+ <=> Hercynine + 3 S-Adenosyl-L-homocysteine (R01169, EC 2.1.1.44). Catalysed by L-histidine Nalpha-methyltransferase: egtD (KFS84_15270).
* trans,trans-Farnesyl diphosphate <=> di-trans,poly-cis-Undecaprenyl diphosphate. trans,trans-Farnesyl diphosphate + 8 Isopentenyl diphosphate <=> di-trans,poly-cis-Undecaprenyl diphosphate + 8 Diphosphate (R06447, EC 2.5.1.31). Catalysed by undecaprenyl diphosphate synthase: uppS (KFS84_08300).
* Acyl-carrier protein + Malonyl-CoA <=> Malonyl-[acyl-carrier protein]. Malonyl-CoA + Acyl-carrier protein <=> CoA + Malonyl-[acyl-carrier protein] (R01626, EC 2.3.1.39). Catalysed by [acyl-carrier-protein] S-malonyltransferase: fabD (KFS84_05800).
* Acetyl-CoA <=> Malonyl-CoA. ATP + Acetyl-CoA + HCO3- <=> ADP + Orthophosphate + Malonyl-CoA (R00742, EC 6.4.1.2). Catalysed by acetyl-CoA carboxylase, biotin carboxylase subunit: accC (KFS84_19890); acetyl-CoA carboxylase carboxyl transferase subunit beta: accD (KFS84_06710).
* cis-beta-D-Glucosyl-2-hydroxycinnamate <=> cis-2-Hydroxycinnamate. cis-beta-D-Glucosyl-2-hydroxycinnamate + H2O <=> cis-2-Hydroxycinnamate + D-Glucose (R04998, EC 3.2.1.21). Catalysed by beta-glucosidase: KFS84_03410, KFS84_07025, KFS84_10640, KFS84_11655, KFS84_19540.
* Malonyl-CoA <=> Dodecanoyl-[acyl-carrier protein]. Malonyl-CoA + Acetyl-CoA <=> Dodecanoyl-[acyl-carrier protein] (R11671). Catalysed by [acyl-carrier-protein] S-malonyltransferase: fabD.
* Pyruvate <=> Phosphoenolpyruvate. ATP + Pyruvate <=> ADP + Phosphoenolpyruvate (R00200, EC 2.7.1.40). Catalysed by pyruvate kinase: pyk (KFS84_15750).
* Pyruvate <=> Acetyl-CoA. Pyruvate + CoA + NAD+ <=> Acetyl-CoA + CO2 + NADH + H+ (R00209, EC 1.2.1.104). Catalysed by pyruvate dehydrogenase E1 component: aceE (KFS84_19725); dihydrolipoyl dehydrogenase: lpdA; pyruvate dehydrogenase E2 component (dihydrolipoyllysine-residue acetyltransferase): aceF (KFS84_19065).
* Sinapyl alcohol <=> Syringyl lignin (R03919, EC 1.11.1.21). Catalysed by catalase-peroxidase: katG (KFS84_14185).
* L-Tyrosine <=> 3-(4-Hydroxyphenyl)pyruvate. L-Tyrosine + 2-Oxoglutarate <=> 3-(4-Hydroxyphenyl)pyruvate + L-Glutamate (R00734, EC 2.6.1.57). Catalysed by aromatic-amino-acid transaminase: KFS84_18420.
* Coniferyl alcohol <=> Guaiacyl lignin (R02596, EC 1.11.1.21). Catalysed by catalase-peroxidase: katG.
* 4-Coumaryl alcohol <=> p-Hydroxyphenyl lignin (R04007, EC 1.11.1.21). Catalysed by catalase-peroxidase: katG.
* Dimethylallyl diphosphate <=> tRNA containing 6-isopentenyladenosine. Dimethylallyl diphosphate + tRNA adenine <=> Diphosphate + tRNA containing 6-isopentenyladenosine (R01122, EC 2.5.1.75). Catalysed by tRNA dimethylallyltransferase: miaA (KFS84_11935).
* Dimethylallyl diphosphate <=> 1-Hydroxy-2-methyl-2-butenyl 4-diphosphate. Dimethylallyl diphosphate + 2 Oxidized ferredoxin + H2O <=> 1-Hydroxy-2-methyl-2-butenyl 4-diphosphate + 2 Reduced ferredoxin + 2 H+ (R08210, EC 1.17.7.4). Catalysed by 4-hydroxy-3-methylbut-2-en-1-yl diphosphate reductase: ispH.
* 2,3-Dihydroxybenzoate <=> Enterochelin. 6 ATP + 3 2,3-Dihydroxybenzoate + 3 L-Serine <=> Enterochelin + 6 AMP + 6 Diphosphate (R07644, EC 6.3.2.14). Catalysed by L-serine---[L-seryl-carrier protein] ligase: KFS84_03080.
* L-Valine <=> 3-Methyl-2-oxobutanoic acid. L-Valine + Pyruvate <=> 3-Methyl-2-oxobutanoic acid + L-Alanine (R01215, EC 2.6.1.66). Catalysed by alanine-synthesizing transaminase: KFS84_04350.
* 2-Oxoglutarate <=> Succinyl-CoA. 2-Oxoglutarate + CoA + NAD+ <=> Succinyl-CoA + CO2 + NADH + H+ (R08549, EC 1.2.1.105). Catalysed by dihydrolipoyl dehydrogenase: lpdA; 2-oxoglutarate dehydrogenase E2 component (dihydrolipoamide succinyltransferase): sucB (KFS84_11315).
* L-Glutamate <=> 2-Oxoglutarate. 2 L-Glutamate + NADP+ <=> L-Glutamine + 2-Oxoglutarate + NADPH + H+ (R00114, EC 1.4.1.13). Catalysed by glutamate synthase (NADPH) large chain: gltB (KFS84_20320).
* L-Glutamate <=> L-Glutamyl 5-phosphate. ATP + L-Glutamate <=> ADP + L-Glutamyl 5-phosphate (R00239, EC 2.7.2.11). Catalysed by glutamate 5-kinase: proB (KFS84_08030).
* L-Glutamate <=> N-Acetyl-L-glutamate. Acetyl-CoA + L-Glutamate <=> CoA + N-Acetyl-L-glutamate (R00259, EC 2.3.1.1). Catalysed by bifunctional N-acetylglutamate synthase/kinase: KFS84_08000.
* N-Acetyl-L-glutamate <=> N-Acetyl-L-glutamate 5-phosphate. ATP + N-Acetyl-L-glutamate <=> ADP + N-Acetyl-L-glutamate 5-phosphate (R02649, EC 2.7.2.8). Catalysed by bifunctional N-acetylglutamate synthase/kinase: KFS84_08000.
* Uroporphyrinogen I <=> Coproporphyrinogen I. Uroporphyrinogen I <=> Coproporphyrinogen I + 4 CO2 (R04972, EC 4.1.1.37). Catalysed by uroporphyrinogen decarboxylase: hemE.
* O-Phospho-L-serine <=> 3-Phosphonooxypyruvate. O-Phospho-L-serine + 2-Oxoglutarate <=> 3-Phosphonooxypyruvate + L-Glutamate (R04173, EC 2.6.1.52). Catalysed by phosphoserine aminotransferase: serC (KFS84_09015).
* 2-(2'-Methylthio)ethylmalic acid <=> 3-(2'-Methylthio)ethylmalic acid (R08620, EC 4.2.1.170). Catalysed by 3-isopropylmalate/(R)-2-methylmalate dehydratase large subunit: leuC.
* 2-Oxo-5-methylthiopentanoic acid <=> Homomethionine. 2-Oxo-5-methylthiopentanoic acid + L-Amino acid <=> Homomethionine + 2-Oxo acid (R08622, EC 2.6.1.-). Catalysed by branched-chain amino acid aminotransferase: KFS84_16260.
* L-Homocysteine <=> L-Methionine. 5-Methyltetrahydropteroyltri-L-glutamate + L-Homocysteine <=> Tetrahydropteroyltri-L-glutamate + L-Methionine (R04405, EC 2.1.1.14). Catalysed by 5-methyltetrahydropteroyltriglutamate--homocysteine methyltransferase: metE (KFS84_01110).
* L-Homocysteine <=> L-Methionine. S-Methyl-L-methionine + L-Homocysteine <=> 2 L-Methionine (R11063, EC 2.1.1.10). Catalysed by homocysteine S-methyltransferase: mmuM (KFS84_13660).
* 2-Phospho-D-glycerate <=> Phosphoenolpyruvate. 2-Phospho-D-glycerate <=> Phosphoenolpyruvate + H2O (R00658, EC 4.2.1.11). Catalysed by enolase 1/2/3: eno (KFS84_12010).
* 2-Phospho-D-glycerate <=> 3-Phospho-D-glycerate (R01518, EC 5.4.2.11). Catalysed by 2,3-bisphosphoglycerate-dependent phosphoglycerate mutase: gpmA (KFS84_12875).
* Ammonia <=> L-Glutamine. L-Glutamine + H2O <=> L-Glutamate + Ammonia (R00256, EC 6.3.5.5). Catalysed by carbamoyl-phosphate synthase large subunit: carB; carbamoyl-phosphate synthase small subunit: carA.
* L-Proline <=> (S)-1-Pyrroline-5-carboxylate. L-Proline + Quinone <=> (S)-1-Pyrroline-5-carboxylate + Hydroquinone (R01253, EC 1.5.5.2). Catalysed by RHH-type transcriptional regulator, proline utilization regulon repressor / proline dehydrogenase / delta 1-pyrroline-5-carboxylate dehydrogenase: putA (KFS84_03300).
* ATP + Glycerol <=> ADP + sn-Glycerol 3-phosphate (R00847, EC 2.7.1.30). Catalysed by glycerol kinase: glpK (KFS84_19145).
* Phosphatidylserine <=> Phosphatidylethanolamine. Phosphatidylserine <=> Phosphatidylethanolamine + CO2 (R02055, EC 4.1.1.65). Catalysed by phosphatidylserine decarboxylase: psd (KFS84_06635).
* Phosphatidylcholine <=> 1,2-Diacyl-sn-glycerol. Phosphatidylcholine + H2O <=> 1,2-Diacyl-sn-glycerol + Choline phosphate (R01312, EC 3.1.4.3). Catalysed by phospholipase C: KFS84_15010.
* 1,2-Diacyl-sn-glycerol <=> Phosphatidate. ATP + 1,2-Diacyl-sn-glycerol <=> ADP + Phosphatidate (R02240, EC 2.7.1.107). Catalysed by diacylglycerol kinase (ATP): KFS84_16600.
* Phosphatidylethanolamine <=> 1,2-Diacyl-sn-glycerol. Phosphatidylethanolamine + H2O <=> 1,2-Diacyl-sn-glycerol + Ethanolamine phosphate (R02052, EC 3.1.4.3). Catalysed by phospholipase C: KFS84_15010.
* ADP <=> ATP. ATP + NDP <=> ADP + Nucleoside triphosphate (R00331, EC 2.7.4.6). Catalysed by nucleoside-diphosphate kinase: ndk (KFS84_09220).
* N-Acetyl-L-glutamate 5-semialdehyde <=> N-Acetyl-L-glutamate 5-phosphate. N-Acetyl-L-glutamate 5-semialdehyde + Orthophosphate + NADP+ <=> N-Acetyl-L-glutamate 5-phosphate + NADPH + H+ (R03443, EC 1.2.1.38). Catalysed by N-acetyl-gamma-glutamyl-phosphate reductase: argC (KFS84_08010).
* S-Adenosylmethioninamine + Putrescine <=> Spermidine. S-Adenosylmethioninamine + Putrescine <=> 5'-Methylthioadenosine + Spermidine (R01920, EC 2.5.1.16). Catalysed by spermidine synthase: speE (KFS84_02655), KFS84_11155.
* sn-Glycerol 3-phosphate <=> Glycerone phosphate. sn-Glycerol 3-phosphate + FAD <=> Glycerone phosphate + FADH2 (R00848, EC 1.1.5.3). Catalysed by glycerol-3-phosphate dehydrogenase: glpD (KFS84_19155).
* sn-Glycerol 3-phosphate <=> 1-Acyl-sn-glycerol 3-phosphate. sn-Glycerol 3-phosphate + Acyl-CoA <=> 1-Acyl-sn-glycerol 3-phosphate + CoA (R00851, EC 2.3.1.15). Catalysed by glycerol-3-phosphate O-acyltransferase: plsB (KFS84_19305).
* 2-Polyprenyl-6-methoxyphenol <=> 2-Polyprenyl-6-methoxy-1,4-benzoquinone. 2-Polyprenyl-6-methoxyphenol + Oxygen <=> 2-Polyprenyl-6-methoxy-1,4-benzoquinone + H2O (R08773, EC 1.14.13.-). Catalysed by 2-octaprenyl-6-methoxyphenol hydroxylase: ubiH.
* 2-Polyprenyl-6-methoxy-1,4-benzoquinone <=> 2-Polyprenyl-3-methyl-6-methoxy-1,4-benzoquinone. 2-Polyprenyl-6-methoxy-1,4-benzoquinone + S-Adenosyl-L-methionine <=> 2-Polyprenyl-3-methyl-6-methoxy-1,4-benzoquinone + S-Adenosyl-L-homocysteine (R08774). Catalysed by demethylmenaquinone methyltransferase / 2-methoxy-6-polyprenyl-1,4-benzoquinol methylase: ubiE.
* 2-Polyprenyl-3-methyl-6-methoxy-1,4-benzoquinone <=> 2-Polyprenyl-3-methyl-5-hydroxy-6-methoxy-1,4-benzoquinone. 2-Polyprenyl-3-methyl-6-methoxy-1,4-benzoquinone + Reduced acceptor + Oxygen <=> 2-Polyprenyl-3-methyl-5-hydroxy-6-methoxy-1,4-benzoquinone + Acceptor + H2O (R08775, EC 1.14.13.-). Catalysed by 3-demethoxyubiquinol 3-hydroxylase: KFS84_16500.
* D-Fructose 6-phosphate <=> D-Fructose 1,6-bisphosphate. ATP + D-Fructose 6-phosphate <=> ADP + D-Fructose 1,6-bisphosphate (R00756, EC 2.7.1.11). Catalysed by ATP-dependent phosphofructokinase / diphosphate-dependent phosphofructokinase: KFS84_04700.
* D-Glyceraldehyde 3-phosphate <=> Glycerone phosphate (R01015, EC 5.3.1.1). Catalysed by triosephosphate isomerase (TIM): tpiA (KFS84_06725).
* D-Glyceraldehyde 3-phosphate <=> 3-Phospho-D-glyceroyl phosphate. D-Glyceraldehyde 3-phosphate + Orthophosphate + NAD+ <=> 3-Phospho-D-glyceroyl phosphate + NADH + H+ (R01061, EC 1.2.1.12). Catalysed by glyceraldehyde 3-phosphate dehydrogenase (phosphorylating): gap (KFS84_15795).
* D-Glyceraldehyde 3-phosphate + D-Fructose 6-phosphate <=> D-Erythrose 4-phosphate + D-Xylulose 5-phosphate. D-Fructose 6-phosphate + D-Glyceraldehyde 3-phosphate <=> D-Erythrose 4-phosphate + D-Xylulose 5-phosphate (R01067, EC 2.2.1.1). Catalysed by transketolase: tkt (KFS84_15915).
* D-Glyceraldehyde 3-phosphate + Sedoheptulose 7-phosphate <=> D-Xylulose 5-phosphate + D-Ribose 5-phosphate. Sedoheptulose 7-phosphate + D-Glyceraldehyde 3-phosphate <=> D-Ribose 5-phosphate + D-Xylulose 5-phosphate (R01641, EC 2.2.1.1). Catalysed by transketolase: tkt.
* D-Ribose 5-phosphate <=> D-Ribulose 5-phosphate (R01056, EC 5.3.1.6). Catalysed by ribose 5-phosphate isomerase A: rpiA (KFS84_16170).
* D-Glyceraldehyde 3-phosphate + Sedoheptulose 7-phosphate <=> D-Erythrose 4-phosphate + D-Fructose 6-phosphate. Sedoheptulose 7-phosphate + D-Glyceraldehyde 3-phosphate <=> D-Erythrose 4-phosphate + D-Fructose 6-phosphate (R08575, EC 2.2.1.2). Catalysed by transaldolase: tal (KFS84_16395).
* D-Fructose 6-phosphate <=> D-Fructose 1,6-bisphosphate. Diphosphate + D-Fructose 6-phosphate <=> Orthophosphate + D-Fructose 1,6-bisphosphate (R00764, EC 2.7.1.90). Catalysed by ATP-dependent phosphofructokinase / diphosphate-dependent phosphofructokinase: KFS84_04700.
* 2-Oxoadipate <=> Glutaryl-CoA. 2-Oxoadipate + CoA + NAD+ <=> Glutaryl-CoA + CO2 + NADH + H+ (R01933, EC 1.2.1.-). Catalysed by dihydrolipoyl dehydrogenase: lpdA; 2-oxoglutarate dehydrogenase E2 component (dihydrolipoamide succinyltransferase): sucB.
* Indole <=> L-Tryptophan. L-Serine + Indole <=> L-Tryptophan + H2O (R00674, EC 4.2.1.20). Catalysed by tryptophan synthase alpha chain: trpA.
* S-Adenosyl-L-methionine <=> S-Adenosylmethioninamine. S-Adenosyl-L-methionine + H+ <=> S-Adenosylmethioninamine + CO2 (R00178, EC 4.1.1.50). Catalysed by S-adenosylmethionine decarboxylase: speD (KFS84_01445).
* L-Arginine <=> Urea + L-Ornithine. L-Arginine + H2O <=> L-Ornithine + Urea (R00551, EC 3.5.3.1). Catalysed by arginase: rocF (KFS84_01015).
* L-Arginine <=> Agmatine. L-Arginine <=> Agmatine + CO2 (R00566, EC 4.1.1.19). Catalysed by arginine decarboxylase: speA (KFS84_02660).
* Isocitrate <=> Oxalosuccinate. Isocitrate + NADP+ <=> Oxalosuccinate + NADPH + H+ (R01899, EC 1.1.1.42). Catalysed by isocitrate dehydrogenase: KFS84_03645.
* Oxalosuccinate <=> 2-Oxoglutarate. Oxalosuccinate <=> 2-Oxoglutarate + CO2 (R00268, EC 1.1.1.42). Catalysed by isocitrate dehydrogenase: KFS84_03645.
* alpha-D-Glucose 6-phosphate <=> beta-D-Glucose 6-phosphate (R02739, EC 5.3.1.9). Catalysed by glucose-6-phosphate isomerase: pgi (KFS84_11685).
* beta-D-Glucose 6-phosphate <=> D-Glucono-1,5-lactone 6-phosphate. beta-D-Glucose 6-phosphate + NADP+ <=> D-Glucono-1,5-lactone 6-phosphate + NADPH + H+ (R02736, EC 1.1.1.363, 1.1.1.49). Catalysed by glucose-6-phosphate 1-dehydrogenase: KFS84_00130, zwf (KFS84_12420).
* D-Glucono-1,5-lactone 6-phosphate <=> 6-Phospho-D-gluconate. D-Glucono-1,5-lactone 6-phosphate + H2O <=> 6-Phospho-D-gluconate (R02035, EC 3.1.1.31). Catalysed by 6-phosphogluconolactonase: pgl (KFS84_12430).
* 6-Phospho-D-gluconate <=> D-Ribulose 5-phosphate. 6-Phospho-D-gluconate + NADP+ <=> D-Ribulose 5-phosphate + CO2 + NADPH + H+ (R01528, EC 1.1.1.44). Catalysed by 6-phosphogluconate dehydrogenase: gnd (KFS84_04000).
* 6-Phospho-D-gluconate <=> D-Ribulose 5-phosphate. 6-Phospho-D-gluconate + NAD+ <=> D-Ribulose 5-phosphate + CO2 + NADH + H+ (R10221, EC 1.1.1.343). Catalysed by 6-phosphogluconate dehydrogenase: gnd.
* beta-D-Glucose 6-phosphate <=> D-Glucono-1,5-lactone 6-phosphate. beta-D-Glucose 6-phosphate + NAD+ <=> D-Glucono-1,5-lactone 6-phosphate + NADH + H+ (R10907, EC 1.1.1.363). Catalysed by glucose-6-phosphate 1-dehydrogenase: KFS84_00130, zwf.
* alpha-D-Glucose 6-phosphate <=> beta-D-Fructose 6-phosphate (R02740, EC 5.3.1.9). Catalysed by glucose-6-phosphate isomerase: pgi.
* alpha-D-Glucose 6-phosphate <=> D-Fructose 6-phosphate (R13199, EC 5.3.1.9). Catalysed by glucose-6-phosphate isomerase: pgi.
* D-Glucose 6-phosphate <=> D-Fructose 6-phosphate (R00771, EC 5.3.1.9). Catalysed by glucose-6-phosphate isomerase: pgi.
* Starch <=> D-Glucose 1-phosphate. Starch + Orthophosphate <=> Amylose + D-Glucose 1-phosphate (R02111, EC 2.4.1.1). Catalysed by 4-alpha-glucanotransferase: malQ (KFS84_17850).
* Starch <=> Maltose + Dextrin. Starch <=> Dextrin + Maltose (R02112, EC 3.2.1.1). Catalysed by maltose alpha-D-glucosyltransferase / alpha-amylase: treS (KFS84_18115).
* Maltodextrin <=> Maltose. Maltodextrin + H2O <=> Maltose (R11262, EC 3.2.1.1). Catalysed by maltose alpha-D-glucosyltransferase / alpha-amylase: treS.
* alpha,alpha-Trehalose <=> D-Glucose. alpha,alpha-Trehalose + H2O <=> 2 D-Glucose (R00010, EC 3.2.1.28). Catalysed by alpha,alpha-trehalase: treA (KFS84_00625).
* L-Homoserine <=> O-Succinyl-L-homoserine. Succinyl-CoA + L-Homoserine <=> CoA + O-Succinyl-L-homoserine (R01777, EC 2.3.1.46). Catalysed by homoserine O-acetyltransferase/O-succinyltransferase: KFS84_07315, KFS84_12595.
* Succinate <=> Succinyl-CoA. ATP + Succinate + CoA <=> ADP + Orthophosphate + Succinyl-CoA (R00405, EC 6.2.1.5). Catalysed by succinyl-CoA synthetase alpha subunit: sucD (KFS84_15295); succinyl-CoA synthetase beta subunit: sucC (KFS84_15300).
* Succinate <=> Fumarate. Quinone + Succinate <=> Hydroquinone + Fumarate (R02164, EC 1.3.5.1). Catalysed by succinate dehydrogenase flavoprotein subunit: KFS84_12390; succinate dehydrogenase cytochrome b subunit: sdhC (KFS84_12400); succinate dehydrogenase membrane anchor subunit: sdhD (KFS84_12395).
* Succinate <=> Succinyl-CoA. Succinyl-CoA + Acetate <=> Acetyl-CoA + Succinate (R10343, EC 2.8.3.18). Catalysed by succinyl-CoA:acetate CoA-transferase: KFS84_19820.
* Penicillin <=> Penicilloic acid. Penicillin + H2O <=> Penicilloic acid (R06363, EC 3.5.2.6). Catalysed by beta-lactamase class A: bla (KFS84_15020).
* Fe-coproporphyrin III <=> Coproporphyrin III. Fe-coproporphyrin III + 2 H+ <=> Coproporphyrin III + Fe2+ (R11329, EC 4.99.1.9). Catalysed by protoporphyrin/coproporphyrin ferrochelatase: hemH.
* Aminofructose 6-phosphate <=> Iminoerythrose 4-phosphate. Aminofructose 6-phosphate + D-Ribose 5-phosphate <=> Iminoerythrose 4-phosphate + Sedoheptulose 7-phosphate (R06590, EC 2.2.1.1). Catalysed by transketolase: tkt.
* AMP <=> ADP. ATP + AMP <=> 2 ADP (R00127, EC 2.7.4.3). Catalysed by adenylate kinase: KFS84_04705.
* IMP <=> 1-(5'-Phosphoribosyl)-5-formamido-4-imidazolecarboxamide. IMP + H2O <=> 1-(5'-Phosphoribosyl)-5-formamido-4-imidazolecarboxamide (R01127, EC 3.5.4.10). Catalysed by phosphoribosylaminoimidazolecarboxamide formyltransferase / IMP cyclohydrolase: purH (KFS84_00725).
* IMP <=> Xanthosine 5'-phosphate. IMP + NAD+ + H2O <=> Xanthosine 5'-phosphate + NADH + H+ (R01130, EC 1.1.1.205). Catalysed by IMP dehydrogenase: guaB (KFS84_09290).
* Xanthosine 5'-phosphate <=> Xanthine. Xanthosine 5'-phosphate + Diphosphate <=> Xanthine + 5-Phospho-alpha-D-ribose 1-diphosphate (R02142, EC 2.4.2.8). Catalysed by hypoxanthine phosphoribosyltransferase: KFS84_14055.
* Xanthosine 5'-phosphate <=> Xanthosine. Xanthosine 5'-phosphate + H2O <=> Xanthosine + Orthophosphate (R02719, EC 3.1.3.5). Catalysed by 5'/3'-nucleotidase: surE (KFS84_11980).
* L-Asparagine <=> L-Aspartate. L-Asparagine + H2O <=> L-Aspartate + Ammonia (R00485, EC 3.5.1.1). Catalysed by L-asparaginase: KFS84_16240.
* Sulfate <=> Adenylyl sulfate. ATP + Sulfate <=> Diphosphate + Adenylyl sulfate (R00529, EC 2.7.7.4). Catalysed by bifunctional enzyme CysN/CysC: cysN (KFS84_15545); sulfate adenylyltransferase subunit 2: cysD (KFS84_15550).
* L-Asparagine <=> L-Aspartate. ATP + L-Aspartate + L-Glutamine + H2O <=> AMP + Diphosphate + L-Asparagine + L-Glutamate (R00578, EC 6.3.5.4). Catalysed by asparagine synthase (glutamine-hydrolysing): asnB (KFS84_08400).
* N-Acetylornithine <=> L-Ornithine. N-Acetylornithine + H2O <=> Acetate + L-Ornithine (R00669, EC 3.5.1.16). Catalysed by acetylornithine deacetylase: KFS84_07995.
* Ethanol <=> Acetaldehyde. Ethanol + NAD+ <=> Acetaldehyde + NADH + H+ (R00754, EC 1.1.1.1). Catalysed by S-(hydroxymethyl)glutathione dehydrogenase / alcohol dehydrogenase: KFS84_03815; alcohol dehydrogenase, propanol-preferring: adhP (KFS84_18460).
* 5-Phosphoribosylamine <=> 5-Phospho-alpha-D-ribose 1-diphosphate. 5-Phosphoribosylamine + Diphosphate + L-Glutamate <=> L-Glutamine + 5-Phospho-alpha-D-ribose 1-diphosphate + H2O (R01072, EC 2.4.2.14). Catalysed by amidophosphoribosyltransferase: purF (KFS84_05340).
* L-Leucine <=> 4-Methyl-2-oxopentanoate. L-Leucine + 2-Oxoglutarate <=> 4-Methyl-2-oxopentanoate + L-Glutamate (R01090, EC 2.6.1.42). Catalysed by branched-chain amino acid aminotransferase: KFS84_16260.
* (S)-3-Hydroxybutanoyl-CoA <=> Acetoacetyl-CoA. (S)-3-Hydroxybutanoyl-CoA + NAD+ <=> Acetoacetyl-CoA + NADH + H+ (R01975, EC 1.1.1.35). Catalysed by 3-hydroxyacyl-CoA dehydrogenase / enoyl-CoA hydratase / 3-hydroxybutyryl-CoA epimerase: KFS84_14130.
* N-Acetylornithine <=> N-Acetyl-L-glutamate 5-semialdehyde. N-Acetylornithine + 2-Oxoglutarate <=> N-Acetyl-L-glutamate 5-semialdehyde + L-Glutamate (R02283, EC 2.6.1.11). Catalysed by acetylornithine/N-succinyldiaminopimelate aminotransferase: KFS84_04765.
* Prunasin <=> Mandelonitrile. Prunasin + H2O <=> Mandelonitrile + D-Glucose (R02558, EC 3.2.1.21). Catalysed by beta-glucosidase: KFS84_03410, KFS84_07025, KFS84_10640, KFS84_11655, KFS84_19540.
* Prunasin <=> Amygdalin. Prunasin + D-Glucose <=> Amygdalin + H2O (R02985, EC 3.2.1.21). Catalysed by beta-glucosidase: KFS84_03410, KFS84_07025, KFS84_10640, KFS84_11655, KFS84_19540.
* (S)-3-Hydroxybutanoyl-CoA <=> Crotonoyl-CoA. (S)-3-Hydroxybutanoyl-CoA <=> Crotonoyl-CoA + H2O (R03026, EC 4.2.1.17). Catalysed by 3-hydroxyacyl-CoA dehydrogenase / enoyl-CoA hydratase / 3-hydroxybutyryl-CoA epimerase: KFS84_14130.
* 5-Phosphoribosylamine <=> 5'-Phosphoribosylglycinamide. ATP + 5-Phosphoribosylamine + Glycine <=> ADP + Orthophosphate + 5'-Phosphoribosylglycinamide (R04144, EC 6.3.4.13). Catalysed by phosphoribosylamine---glycine ligase: purD (KFS84_00735).
* 5'-Phosphoribosylglycinamide <=> 5'-Phosphoribosyl-N-formylglycinamide. 10-Formyltetrahydrofolate + 5'-Phosphoribosylglycinamide <=> Tetrahydrofolate + 5'-Phosphoribosyl-N-formylglycinamide (R04325, EC 2.1.2.2). Catalysed by phosphoribosylglycinamide formyltransferase 1: KFS84_13195.
* 5'-Phosphoribosyl-N-formylglycinamide <=> 2-(Formamido)-N1-(5'-phosphoribosyl)acetamidine. ATP + 5'-Phosphoribosyl-N-formylglycinamide + L-Glutamine + H2O <=> ADP + Orthophosphate + 2-(Formamido)-N1-(5'-phosphoribosyl)acetamidine + L-Glutamate (R04463, EC 6.3.5.3). Catalysed by phosphoribosylformylglycinamidine synthase: purL (KFS84_17280).
* 2-(Formamido)-N1-(5'-phosphoribosyl)acetamidine <=> Aminoimidazole ribotide. ATP + 2-(Formamido)-N1-(5'-phosphoribosyl)acetamidine <=> ADP + Orthophosphate + Aminoimidazole ribotide (R04208, EC 6.3.3.1). Catalysed by phosphoribosylformylglycinamidine cyclo-ligase: purM (KFS84_13185).
* 5-Carboxyamino-1-(5-phospho-D-ribosyl)imidazole <=> 1-(5-Phospho-D-ribosyl)-5-amino-4-imidazolecarboxylate (R07405, EC 5.4.99.18). Catalysed by 5-(carboxyamino)imidazole ribonucleotide mutase: purE (KFS84_11105).
* 1-(5'-Phosphoribosyl)-5-amino-4-(N-succinocarboxamide)-imidazole <=> 1-(5'-Phosphoribosyl)-5-amino-4-imidazolecarboxamide. 1-(5'-Phosphoribosyl)-5-amino-4-(N-succinocarboxamide)-imidazole <=> Fumarate + 1-(5'-Phosphoribosyl)-5-amino-4-imidazolecarboxamide (R04559, EC 4.3.2.2). Catalysed by adenylosuccinate lyase: purB (KFS84_11295).
* 1-(5'-Phosphoribosyl)-5-amino-4-imidazolecarboxamide <=> 1-(5'-Phosphoribosyl)-5-formamido-4-imidazolecarboxamide. 10-Formyltetrahydrofolate + 1-(5'-Phosphoribosyl)-5-amino-4-imidazolecarboxamide <=> Tetrahydrofolate + 1-(5'-Phosphoribosyl)-5-formamido-4-imidazolecarboxamide (R04560, EC 2.1.2.3). Catalysed by phosphoribosylaminoimidazolecarboxamide formyltransferase / IMP cyclohydrolase: purH.
* (2S,3S)-3-Hydroxy-2-methylbutanoyl-CoA <=> 2-Methylacetoacetyl-CoA. (2S,3S)-3-Hydroxy-2-methylbutanoyl-CoA + NAD+ <=> 2-Methylacetoacetyl-CoA + NADH + H+ (R04203, EC 1.1.1.35). Catalysed by 3-hydroxyacyl-CoA dehydrogenase / enoyl-CoA hydratase / 3-hydroxybutyryl-CoA epimerase: KFS84_14130.
* (2S,3S)-3-Hydroxy-2-methylbutanoyl-CoA <=> 2-Methylbut-2-enoyl-CoA. (2S,3S)-3-Hydroxy-2-methylbutanoyl-CoA <=> 2-Methylbut-2-enoyl-CoA + H2O (R04204, EC 4.2.1.17). Catalysed by 3-hydroxyacyl-CoA dehydrogenase / enoyl-CoA hydratase / 3-hydroxybutyryl-CoA epimerase: KFS84_14130.
* 2-Octaprenyl-6-methoxy-1,4-benzoquinone <=> 2-Octaprenyl-3-methyl-6-methoxy-1,4-benzoquinone. 2-Octaprenyl-6-methoxy-1,4-benzoquinone + S-Adenosyl-L-methionine <=> 2-Octaprenyl-3-methyl-6-methoxy-1,4-benzoquinone + S-Adenosyl-L-homocysteine (R04990). Catalysed by demethylmenaquinone methyltransferase / 2-methoxy-6-polyprenyl-1,4-benzoquinol methylase: ubiE.
* 2-Octaprenyl-3-methyl-5-hydroxy-6-methoxy-1,4-benzoquinone <=> Ubiquinone-8. 2-Octaprenyl-3-methyl-5-hydroxy-6-methoxy-1,4-benzoquinone + S-Adenosyl-L-methionine <=> Ubiquinone-8 + S-Adenosyl-L-homocysteine (R05614, EC 2.1.1.64). Catalysed by 2-polyprenyl-6-hydroxyphenyl methylase / 3-demethylubiquinone-9 3-methyltransferase: ubiG.
* UDP-glucose <=> D-Glucose 1-phosphate. UTP + D-Glucose 1-phosphate <=> Diphosphate + UDP-glucose (R00289, EC 2.7.7.9). Catalysed by UTP--glucose-1-phosphate uridylyltransferase: galU (KFS84_09200).
* alpha,alpha'-Trehalose 6-phosphate <=> alpha,alpha-Trehalose. alpha,alpha'-Trehalose 6-phosphate + H2O <=> alpha,alpha-Trehalose + Orthophosphate (R02778, EC 3.1.3.12). Catalysed by trehalose 6-phosphate phosphatase: otsB (KFS84_15190).
* (S)-3-Methyl-2-oxopentanoic acid + Enzyme N6-(lipoyl)lysine <=> [Dihydrolipoyllysine-residue (2-methylpropanoyl)transferase] S-(2-methylbutanoyl)dihydrolipoyllysine + CO2 (R04225, EC 1.2.4.4). Catalysed by 2-oxoisovalerate dehydrogenase E1 component subunit alpha: pdhA (KFS84_20355).
* Enzyme N6-(dihydrolipoyl)lysine + NAD+ <=> Enzyme N6-(lipoyl)lysine + NADH + H+ (R07618, EC 1.8.1.4). Catalysed by dihydrolipoyl dehydrogenase: lpdA.

[Modules complete in this genome]
* Valine/isoleucine biosynthesis, pyruvate => valine / 2-oxobutanoate => isoleucine (M00019)
* Shikimate pathway, phosphoenolpyruvate + erythrose-4P => chorismate (M00022)
* Tryptophan biosynthesis, chorismate => tryptophan (M00023)
* Phenylalanine biosynthesis, chorismate => phenylpyruvate => phenylalanine (M00024)
* Riboflavin biosynthesis, plants and bacteria, GTP => riboflavin/FMN/FAD (M00125)
* Histidine biosynthesis, PRPP => histidine (M00026)
* Glyoxylate cycle (M00012)
* Heme biosynthesis, plants and bacteria, glutamate => heme (M00121)
* C5 isoprenoid biosynthesis, non-mevalonate pathway (M00096)
* Leucine biosynthesis, 2-oxoisovalerate => 2-oxoisocaproate (M00432)
* dTDP-L-Rha biosynthesis, Glc-1P => dTDP-L-Rha (M00793)
